Pathway: Metabolic pathways - Pseudoalteromonas distincta (part 5 of 8)
KEGG pathway pdv01100
Organism: Pseudoalteromonas distincta (Prokaryotes > Bacteria > other Gammaproteobacteria > Pseudoalteromonas)
Projected from a reference pathway through KEGG orthologs, so not all of it need apply to this organism.

[Thiamine biosynthesis, prokaryotes, AIR (+ DXP/glycine) => TMP/TPP (module M00895, partly present)]
Step 7: 4-Amino-2-methyl-5-(phosphooxymethyl)pyrimidine <=> 4-Amino-5-hydroxymethyl-2-methylpyrimidine diphosphate. ATP + 4-Amino-2-methyl-5-(phosphooxymethyl)pyrimidine <=> ADP + 4-Amino-5-hydroxymethyl-2-methylpyrimidine diphosphate (R04509, EC 2.7.4.7). Catalysed by hydroxymethylpyrimidine kinase / phosphomethylpyrimidine kinase / thiamine-phosphate diphosphorylase: thiE (FFU37_01320).
Step 8: 4-Amino-5-hydroxymethyl-2-methylpyrimidine diphosphate + 2-(2-Carboxy-4-methylthiazol-5-yl)ethyl phosphate <=> Thiamin monophosphate. 4-Amino-5-hydroxymethyl-2-methylpyrimidine diphosphate + 2-(2-Carboxy-4-methylthiazol-5-yl)ethyl phosphate <=> Thiamin monophosphate + Diphosphate + CO2 (R10712, EC 2.5.1.3). Catalysed by hydroxymethylpyrimidine kinase / phosphomethylpyrimidine kinase / thiamine-phosphate diphosphorylase: thiE.
Step 9: Thiamin monophosphate <=> Thiamin diphosphate. ATP + Thiamin monophosphate <=> ADP + Thiamin diphosphate (R00617, EC 2.7.4.16). Catalysed by thiamine-monophosphate kinase: thiL (FFU37_11880).

[PreQ1 biosynthesis, GTP => 7-Aminomethyl-7-deazaguanine (module M00988, partly present)]
Step 1: GTP <=> Formamidopyrimidine nucleoside triphosphate. Reaction R00428 (folE, FFU37_12500), as in step 1 of module M00126.
Step 2: Formamidopyrimidine nucleoside triphosphate <=> 2,5-Diaminopyrimidine nucleoside triphosphate. Reaction R05046 (folE, FFU37_12500), as in step 2 of module M00126.
Step 3: 2,5-Diaminopyrimidine nucleoside triphosphate <=> 2,5-Diamino-6-(5'-triphosphoryl-3',4'-trihydroxy-2'-oxopentyl)-amino-4-oxopyrimidine. Reaction R05048 (folE, FFU37_12500), as in step 3 of module M00126.
Step 4: 2,5-Diamino-6-(5'-triphosphoryl-3',4'-trihydroxy-2'-oxopentyl)-amino-4-oxopyrimidine <=> 7,8-Dihydroneopterin 3'-triphosphate. Reaction R04639 (folE, FFU37_12500), as in step 4 of module M00126.
Step 5: 7,8-Dihydroneopterin 3'-triphosphate <=> 6-Carboxy-5,6,7,8-tetrahydropterin. Reaction R09959. No gene is listed for this step.
Step 6: 6-Carboxy-5,6,7,8-tetrahydropterin <=> 7-Carboxy-7-carbaguanine. 6-Carboxy-5,6,7,8-tetrahydropterin <=> 7-Carboxy-7-carbaguanine + Ammonia (R10002, EC 4.3.99.3). Catalysed by 7-carboxy-7-deazaguanine synthase: queE (FFU37_09330).
Step 7: 7-Carboxy-7-carbaguanine <=> 7-Cyano-7-carbaguanine. 2 ATP + Ammonia + 7-Carboxy-7-carbaguanine <=> 2 AMP + 2 Diphosphate + 7-Cyano-7-carbaguanine (R09978, EC 6.3.4.20). Catalysed by 7-cyano-7-deazaguanine synthase: queC (FFU37_09335).
Step 8: 7-Cyano-7-carbaguanine <=> 7-Aminomethyl-7-carbaguanine. 7-Aminomethyl-7-carbaguanine + 2 NADP+ <=> 7-Cyano-7-carbaguanine + 2 NADPH + 2 H+ (R07605, EC 1.7.1.13). Catalysed by 7-cyano-7-deazaguanine reductase: queF (FFU37_04225).

[Formaldehyde assimilation, serine pathway (module M00346, partly present)]
Step 1: Glycine <=> L-Serine. 5,10-Methylenetetrahydrofolate + Glycine + H2O <=> Tetrahydrofolate + L-Serine (R00945, EC 2.1.2.1). Catalysed by glycine hydroxymethyltransferase: FFU37_11915.
Step 2: L-Serine <=> Hydroxypyruvate. Reaction R00588. No gene is listed for this step.
Step 3: Hydroxypyruvate <=> D-Glycerate. D-Glycerate + NAD+ <=> Hydroxypyruvate + NADH + H+ (R01388, EC 1.1.1.29, 1.1.1.81). Catalysed by glycerate dehydrogenase: FFU37_13070; glyoxylate/hydroxypyruvate reductase: FFU37_10670.
Step 4: D-Glycerate <=> 2-Phospho-D-glycerate. D-Glycerate + ATP <=> 2-Phospho-D-glycerate + ADP (R08572, EC 2.7.1.165). Catalysed by glycerate 2-kinase: FFU37_13235.
Step 5: 2-Phospho-D-glycerate <=> Phosphoenolpyruvate. Reaction R00658 (FFU37_02875), as in step 2 of module M00003.
Step 6: Phosphoenolpyruvate <=> Oxaloacetate. Reaction R00345 (FFU37_19535), as in step 3 of module M00173.
Step 7: Oxaloacetate <=> (S)-Malate. Reaction R00342 (mdh), as in step 10 of module M00009.
Step 8: (S)-Malate <=> L-Malyl-CoA. Reaction R01256. No gene is listed for this step.
Step 9: L-Malyl-CoA <=> Glyoxylate. Reaction R00473. No gene is listed for this step.
Step 10: Glyoxylate <=> Glycine. Reaction R00588. No gene is listed for this step.

[De novo pyrimidine biosynthesis, glutamine (+ PRPP) => UMP (module M00051, partly present)]
Step 1: L-Glutamine <=> Carbamoyl phosphate. 2 ATP + L-Glutamine + HCO3- + H2O <=> 2 ADP + Orthophosphate + L-Glutamate + Carbamoyl phosphate (R00575, EC 6.3.5.5). Catalysed by carbamoyl-phosphate synthase large subunit: carB (FFU37_08765); carbamoyl-phosphate synthase small subunit: carA (FFU37_08770).
Step 2: Carbamoyl phosphate <=> N-Carbamoyl-L-aspartate. Carbamoyl phosphate + L-Aspartate <=> Orthophosphate + N-Carbamoyl-L-aspartate (R01397, EC 2.1.3.2). Catalysed by aspartate carbamoyltransferase catalytic subunit: FFU37_11270.
Step 3: N-Carbamoyl-L-aspartate <=> (S)-Dihydroorotate. (S)-Dihydroorotate + H2O <=> N-Carbamoyl-L-aspartate (R01993, EC 3.5.2.3). Catalysed by dihydroorotase: pyrC (FFU37_09035).
Step 4: (S)-Dihydroorotate <=> Orotate. (S)-Dihydroorotate + Quinone <=> Orotate + Hydroquinone (R01868, EC 1.3.5.2). Catalysed by dihydroorotate dehydrogenase: pyrD (FFU37_07350).
Step 5: Orotate + 5-Phospho-alpha-D-ribose 1-diphosphate <=> Orotidine 5'-phosphate. Orotidine 5'-phosphate + Diphosphate <=> Orotate + 5-Phospho-alpha-D-ribose 1-diphosphate (R01870, EC 2.4.2.10). Catalysed by orotate phosphoribosyltransferase: pyrE (FFU37_00050).
Step 6: Orotidine 5'-phosphate <=> UMP. Orotidine 5'-phosphate <=> UMP + CO2 (R00965, EC 4.1.1.23). Catalysed by orotidine-5'-phosphate decarboxylase: pyrF (FFU37_06340).

[Tyrosine degradation, tyrosine => homogentisate (module M00044, partly present)]
Step 1: L-Tyrosine <=> 3-(4-Hydroxyphenyl)pyruvate. L-Tyrosine + 2-Oxoglutarate <=> 3-(4-Hydroxyphenyl)pyruvate + L-Glutamate (R00734, EC 2.6.1.1, 2.6.1.9). Catalysed by aspartate aminotransferase: FFU37_10455; histidinol-phosphate aminotransferase: hisC.
Step 2: 3-(4-Hydroxyphenyl)pyruvate <=> Homogentisate. 3-(4-Hydroxyphenyl)pyruvate + Oxygen <=> Homogentisate + CO2 (R02521, EC 1.13.11.27). Catalysed by 4-hydroxyphenylpyruvate dioxygenase: hppD (FFU37_10750).
Step 3: Homogentisate <=> 4-Maleylacetoacetate. Homogentisate + Oxygen <=> 4-Maleylacetoacetate (R02519, EC 1.13.11.5). Catalysed by homogentisate 1,2-dioxygenase: FFU37_19645.
Step 4: 4-Maleylacetoacetate <=> 4-Fumarylacetoacetate (R03181, EC 5.2.1.2). Catalysed by maleylacetoacetate isomerase: maiA (FFU37_19640).
Step 5: 4-Fumarylacetoacetate <=> Acetoacetate + Fumarate. Acetoacetate + Fumarate <=> 4-Fumarylacetoacetate + H2O (R01364, EC 3.7.1.2). Catalysed by fumarylacetoacetase: fahA (FFU37_10755).

[Pantothenate biosynthesis, valine/L-aspartate => pantothenate (module M00119, partly present)]
Step 1: L-Valine <=> 3-Methyl-2-oxobutanoic acid. Reaction R01214 (FFU37_08260), as in step 5 of module M00019.
Step 2: 3-Methyl-2-oxobutanoic acid <=> 2-Dehydropantoate. 5,10-Methylenetetrahydrofolate + 3-Methyl-2-oxobutanoic acid + H2O <=> Tetrahydrofolate + 2-Dehydropantoate (R01226, EC 2.1.2.11). Catalysed by 3-methyl-2-oxobutanoate hydroxymethyltransferase: panB (FFU37_11995).
Step 3: 2-Dehydropantoate <=> (R)-Pantoate. (R)-Pantoate + NADP+ <=> 2-Dehydropantoate + NADPH + H+ (R02472, EC 1.1.1.169). Catalysed by 2-dehydropantoate 2-reductase: FFU37_02640.
Step 4: New starting compound: L-Aspartate <=> beta-Alanine. L-Aspartate <=> beta-Alanine + CO2 (R00489, EC 4.1.1.11). Catalysed by aspartate 1-decarboxylase: panP (FFU37_11590).
Step 5: (R)-Pantoate + beta-Alanine <=> Pantothenate. ATP + (R)-Pantoate + beta-Alanine <=> AMP + Diphosphate + Pantothenate (R02473, EC 6.3.2.1). Catalysed by pantoate--beta-alanine ligase: FFU37_12000.

[Pyrimidine deoxyribonucleotide biosynthesis, UDP => dTTP (module M00938, partly present)]
Step 1: UDP <=> dUDP. Reaction R02018 (nrdA, nrdB), as in step 7 of module M00053.
Step 2: dUDP <=> dUTP. Reaction R02331 (FFU37_18210), as in step 8 of module M00053.
Step 3: dUTP <=> dUMP. Reaction R02100. No gene is listed for this step.
Step 4: dUMP <=> dTMP. dUMP + 5,10-Methylenetetrahydrofolate <=> Dihydrofolate + dTMP (R02101, EC 2.1.1.45). Catalysed by thymidylate synthase: FFU37_02905.
Step 5: dTMP <=> dTDP. ATP + dTMP <=> ADP + dTDP (R02094, EC 2.7.4.9). Catalysed by dTMP kinase: FFU37_05345.
Step 6: dTDP <=> dTTP. ATP + dTDP <=> ADP + dTTP (R02093, EC 2.7.4.6). Catalysed by nucleoside-diphosphate kinase: FFU37_18210.

[ADP-LDmanHep biosynthesis, sedoheptulose-7P => ADP-LDmanHep (module M00064, partly present)]
Step 1: Sedoheptulose 7-phosphate <=> D-glycero-beta-D-manno-Heptose 7-phosphate (R05645, EC 5.3.1.28). Catalysed by D-sedoheptulose 7-phosphate isomerase: FFU37_11750.
Step 2: D-glycero-beta-D-manno-Heptose 7-phosphate <=> D-glycero-beta-D-manno-Heptose 1,7-bisphosphate. ATP + D-glycero-beta-D-manno-Heptose 7-phosphate <=> ADP + D-glycero-beta-D-manno-Heptose 1,7-bisphosphate (R05646, EC 2.7.1.167). Catalysed by D-beta-D-heptose 7-phosphate kinase / D-beta-D-heptose 1-phosphate adenosyltransferase: hldE (FFU37_11745).
Step 3: D-glycero-beta-D-manno-Heptose 1,7-bisphosphate <=> D-glycero-beta-D-manno-Heptose 1-phosphate. D-glycero-beta-D-manno-Heptose 1,7-bisphosphate + H2O <=> D-glycero-beta-D-manno-Heptose 1-phosphate + Orthophosphate (R05647, EC 3.1.3.82). Catalysed by D-glycero-D-manno-heptose 1,7-bisphosphate phosphatase: gmhB (FFU37_11715).
Step 4: D-glycero-beta-D-manno-Heptose 1-phosphate <=> ADP-D-glycero-beta-D-manno-heptose. ATP + D-glycero-beta-D-manno-Heptose 1-phosphate <=> Diphosphate + ADP-D-glycero-beta-D-manno-heptose (R05644, EC 2.7.7.70). Catalysed by D-beta-D-heptose 7-phosphate kinase / D-beta-D-heptose 1-phosphate adenosyltransferase: hldE.
Step 5: ADP-D-glycero-beta-D-manno-heptose <=> ADP-L-glycero-beta-D-manno-heptose. Reaction R05176. No gene is listed for this step.

[Purine degradation, xanthine => urea (module M00546, partly present)]
Step 1: Xanthine <=> Urate. Reaction R02103 (xdhA, xdhB), as in step 7 of module M00958.
Step 2: Urate <=> 5-Hydroxyisourate. Reaction R02106 or R09514. No gene is listed for this step.
Step 3: 5-Hydroxyisourate <=> 5-Hydroxy-2-oxo-4-ureido-2,5-dihydro-1H-imidazole-5-carboxylate. 5-Hydroxyisourate + H2O <=> 5-Hydroxy-2-oxo-4-ureido-2,5-dihydro-1H-imidazole-5-carboxylate (R06601, EC 3.5.2.17). Catalysed by 5-hydroxyisourate hydrolase: uraH (FFU37_18625).
Step 4: 5-Hydroxy-2-oxo-4-ureido-2,5-dihydro-1H-imidazole-5-carboxylate <=> (S)-Allantoin. 5-Hydroxy-2-oxo-4-ureido-2,5-dihydro-1H-imidazole-5-carboxylate <=> (S)-Allantoin + CO2 (R06604, EC 4.1.1.97). Catalysed by 2-oxo-4-hydroxy-4-carboxy-5-ureidoimidazoline decarboxylase: uraD (FFU37_18630).
Step 5: (S)-Allantoin <=> Allantoate. (S)-Allantoin + H2O <=> Allantoate (R02425, EC 3.5.2.5). Catalysed by allantoinase: puuE (FFU37_18610).
Step 6: Allantoate <=> Urea. Reaction R02422. No gene is listed for this step.

[Arginine succinyltransferase pathway, arginine => glutamate (module M00879, partly present)]
Step 1: L-Arginine <=> N2-Succinyl-L-arginine. Succinyl-CoA + L-Arginine <=> CoA + N2-Succinyl-L-arginine (R00832, EC 2.3.1.109). Catalysed by arginine N-succinyltransferase: astA (FFU37_16660), astA (FFU37_20100).
Step 2: N2-Succinyl-L-arginine <=> N2-Succinyl-L-ornithine. N2-Succinyl-L-arginine + 2 H2O <=> N2-Succinyl-L-ornithine + CO2 + 2 Ammonia (R04189, EC 3.5.3.23). Catalysed by succinylarginine dihydrolase: astB (FFU37_18500).
Step 3: N2-Succinyl-L-ornithine <=> N-Succinyl-L-glutamate 5-semialdehyde. Reaction R04217. No gene is listed for this step.
Step 4: N-Succinyl-L-glutamate 5-semialdehyde <=> N-Succinyl-L-glutamate. N-Succinyl-L-glutamate 5-semialdehyde + NAD+ + H2O <=> N-Succinyl-L-glutamate + NADH + H+ (R05049, EC 1.2.1.71). Catalysed by succinylglutamic semialdehyde dehydrogenase: astD (FFU37_16665), astD (FFU37_20095).
Step 5: N-Succinyl-L-glutamate <=> L-Glutamate. N-Succinyl-L-glutamate + H2O <=> L-Glutamate + Succinate (R00411, EC 3.5.1.96). Catalysed by succinylglutamate desuccinylase: astE (FFU37_07180).

[Phenylalanine biosynthesis, chorismate => phenylpyruvate => phenylalanine (module M00024, partly present)]
Step 1: Chorismate <=> Prephenate (R01715, EC 5.4.99.5). Catalysed by chorismate mutase / prephenate dehydratase: FFU37_10485; chorismate mutase / prephenate dehydrogenase: tyrA (FFU37_10490).
Step 2: Prephenate <=> Phenylpyruvate. Prephenate <=> Phenylpyruvate + H2O + CO2 (R01373, EC 4.2.1.51). Catalysed by chorismate mutase / prephenate dehydratase: FFU37_10485.
Step 3: Phenylpyruvate <=> L-Phenylalanine. L-Phenylalanine + 2-Oxoglutarate <=> Phenylpyruvate + L-Glutamate (R00694, EC 2.6.1.1, 2.6.1.9). Catalysed by aspartate aminotransferase: FFU37_10455; histidinol-phosphate aminotransferase: hisC.

[C1-unit interconversion, prokaryotes (module M00140, partly present)]
Step 1: Tetrahydrofolate <=> 5,10-Methylenetetrahydrofolate. Reaction R00945 (FFU37_11915), as in step 1 of module M00346.
Step 2: 5,10-Methylenetetrahydrofolate <=> 5,10-Methenyltetrahydrofolate. 5,10-Methylenetetrahydrofolate + NADP+ <=> 5,10-Methenyltetrahydrofolate + NADPH (R01220, EC 1.5.1.5). Catalysed by methylenetetrahydrofolate dehydrogenase (NADP+) / methenyltetrahydrofolate cyclohydrolase: folD (FFU37_03715).
Step 3: 5,10-Methenyltetrahydrofolate <=> 10-Formyltetrahydrofolate. 5,10-Methenyltetrahydrofolate + H2O <=> 10-Formyltetrahydrofolate + H+ (R01655, EC 3.5.4.9). Catalysed by methylenetetrahydrofolate dehydrogenase (NADP+) / methenyltetrahydrofolate cyclohydrolase: folD.
Step 4: 10-Formyltetrahydrofolate <=> Tetrahydrofolate. Reaction R00943. No gene is listed for this step.

[Isoleucine biosynthesis, pyruvate => 2-oxobutanoate (module M00535, partly present)]
Step 1: Pyruvate <=> (R)-2-Methylmalate. Reaction R07399. No gene is listed for this step.
Step 2: (R)-2-Methylmalate <=> 2-Methylmaleate. (R)-2-Methylmalate <=> 2-Methylmaleate + H2O (R03896, EC 4.2.1.35). Catalysed by 3-isopropylmalate/(R)-2-methylmalate dehydratase large subunit: leuC; 3-isopropylmalate/(R)-2-methylmalate dehydratase small subunit: leuD.
Step 3: 2-Methylmaleate <=> D-erythro-3-Methylmalate. 2-Methylmaleate + H2O <=> D-erythro-3-Methylmalate (R03898, EC 4.2.1.35). Catalysed by 3-isopropylmalate/(R)-2-methylmalate dehydratase large subunit: leuC; 3-isopropylmalate/(R)-2-methylmalate dehydratase small subunit: leuD.
Step 4: D-erythro-3-Methylmalate <=> 2-Oxobutanoate. 2-Oxobutanoate + CO2 + NADH + H+ <=> D-erythro-3-Methylmalate + NAD+ (R00994, EC 1.1.1.85). Catalysed by 3-isopropylmalate dehydrogenase: leuB.

[Thiamine salvage pathway, HMP/HET => TMP (module M00899, partly present)]
Step 1: 5-(2-Hydroxyethyl)-4-methylthiazole <=> 4-Methyl-5-(2-phosphooxyethyl)thiazole. Reaction R04448. No gene is listed for this step.
Step 2: New starting compound: 4-Amino-5-hydroxymethyl-2-methylpyrimidine <=> 4-Amino-2-methyl-5-(phosphooxymethyl)pyrimidine. ATP + 4-Amino-5-hydroxymethyl-2-methylpyrimidine <=> ADP + 4-Amino-2-methyl-5-(phosphooxymethyl)pyrimidine (R03471, EC 2.7.1.49). Catalysed by hydroxymethylpyrimidine kinase / phosphomethylpyrimidine kinase / thiamine-phosphate diphosphorylase: thiE.
Step 3: 4-Amino-2-methyl-5-(phosphooxymethyl)pyrimidine <=> 4-Amino-5-hydroxymethyl-2-methylpyrimidine diphosphate. Reaction R04509 (thiE), as in step 7 of module M00895.
Step 4: 4-Amino-5-hydroxymethyl-2-methylpyrimidine diphosphate + 4-Methyl-5-(2-phosphooxyethyl)thiazole <=> Thiamin monophosphate. 4-Amino-5-hydroxymethyl-2-methylpyrimidine diphosphate + 4-Methyl-5-(2-phosphooxyethyl)thiazole <=> Diphosphate + Thiamin monophosphate (R03223, EC 2.5.1.3). Catalysed by hydroxymethylpyrimidine kinase / phosphomethylpyrimidine kinase / thiamine-phosphate diphosphorylase: thiE.

[C10-C20 isoprenoid biosynthesis, bacteria (module M00364, partly present)]
Step 1: Dimethylallyl diphosphate + Isopentenyl diphosphate <=> Geranyl diphosphate. Dimethylallyl diphosphate + Isopentenyl diphosphate <=> Diphosphate + Geranyl diphosphate (R01658, EC 2.5.1.1). Catalysed by farnesyl diphosphate synthase: ispA (FFU37_11860).
Step 2: Geranyl diphosphate + Isopentenyl diphosphate <=> trans,trans-Farnesyl diphosphate. Geranyl diphosphate + Isopentenyl diphosphate <=> Diphosphate + trans,trans-Farnesyl diphosphate (R02003, EC 2.5.1.10). Catalysed by farnesyl diphosphate synthase: ispA.
Step 3: trans,trans-Farnesyl diphosphate + Isopentenyl diphosphate <=> Geranylgeranyl diphosphate. Reaction R02061. No gene is listed for this step.

[Assimilatory nitrate reduction, nitrate => ammonia (module M00531, partly present)]
Step 1: Nitrate <=> Nitrite. Nitrite + Acceptor + H2O <=> Nitrate + Reduced acceptor (R00798, EC 1.7.99.-). Catalysed by assimilatory nitrate reductase catalytic subunit: FFU37_08100.
Step 2: Nitrite <=> Ammonia. Ammonia + 3 NAD+ + 2 H2O <=> Nitrite + 3 NADH + 3 H+ (R00787, EC 1.7.1.15). Catalysed by nitrite reductase (NADH) large subunit: nirB (FFU37_08010), FFU37_08105; nitrite reductase (NADH) small subunit: nirD (FFU37_08015).

[GDP-DDmanHep biosynthesis, sedoheptulose-7P => GDP-DDmanHep (module M01028, partly present)]
Step 1: Sedoheptulose 7-phosphate <=> D-glycero-alpha-D-manno-Heptose 7-phosphate (R09769, EC 5.3.1.28). Catalysed by D-sedoheptulose 7-phosphate isomerase: FFU37_11750.
Step 2: D-glycero-alpha-D-manno-Heptose 7-phosphate <=> D-glycero-alpha-D-manno-Heptose 1,7-bisphosphate. Reaction R09770. No gene is listed for this step.
Step 3: D-glycero-alpha-D-manno-Heptose 1,7-bisphosphate <=> D-glycero-alpha-D-manno-Heptose 1-phosphate. D-glycero-alpha-D-manno-Heptose 1,7-bisphosphate + H2O <=> D-glycero-alpha-D-manno-Heptose 1-phosphate + Orthophosphate (R09771, EC 3.1.3.83). Catalysed by D-glycero-D-manno-heptose 1,7-bisphosphate phosphatase: gmhB.
Step 4: D-glycero-alpha-D-manno-Heptose 1-phosphate <=> GDP-D-glycero-alpha-D-manno-heptose. Reaction R09772. No gene is listed for this step.

[Further reactions]
* 3-Hydroxypropionyl-CoA <=> Propenoyl-CoA. 3-Hydroxypropionyl-CoA <=> Propenoyl-CoA + H2O (R03045, EC 4.2.1.17). Catalysed by 3-hydroxyacyl-CoA dehydrogenase / enoyl-CoA hydratase / 3-hydroxybutyryl-CoA epimerase: fadJ; 3-hydroxyacyl-CoA dehydrogenase / enoyl-CoA hydratase / 3-hydroxybutyryl-CoA epimerase / enoyl-CoA isomerase: fadB.
* Propenoyl-CoA <=> Propanoyl-CoA. Propanoyl-CoA + NADP+ <=> Propenoyl-CoA + NADPH + H+ (R00919, EC 1.3.1.-). Catalysed by acrylyl-CoA reductase (NADPH): FFU37_06645.
* 3-Oxo-OPC8-CoA <=> OPC6-CoA. OPC6-CoA + Acetyl-CoA <=> CoA + 3-Oxo-OPC8-CoA (R07891, EC 2.3.1.16). Catalysed by acetyl-CoA acyltransferase: fadI, fadA.
* 3-Oxo-OPC6-CoA <=> OPC4-CoA. OPC4-CoA + Acetyl-CoA <=> CoA + 3-Oxo-OPC6-CoA (R07895, EC 2.3.1.16). Catalysed by acetyl-CoA acyltransferase: fadI, fadA.
* 3-Oxo-OPC4-CoA <=> (+)-7-Isojasmonic acid CoA. (+)-7-Isojasmonic acid CoA + Acetyl-CoA <=> CoA + 3-Oxo-OPC4-CoA (R07899, EC 2.3.1.16). Catalysed by acetyl-CoA acyltransferase: fadI, fadA.
* 2-Oxoglutarate <=> L-Glutamate. L-Glutamate + NADP+ + H2O <=> 2-Oxoglutarate + Ammonia + NADPH + H+ (R00248, EC 1.4.1.13, 1.4.1.4). Catalysed by glutamate dehydrogenase (NADP+): FFU37_06095; glutamate synthase (NADPH) large chain: gltB (FFU37_08855); glutamate synthase (NADPH) small chain: FFU37_08850.
* trans-Anhydromevalonate 5-phosphate <=> Isopentenyl phosphate. trans-Anhydromevalonate 5-phosphate <=> Isopentenyl phosphate + CO2 (R12895, EC 4.1.1.126). Catalysed by flavin prenyltransferase: FFU37_11615.
* Phosphoenolpyruvate <=> Pyruvate. ATP + Pyruvate <=> ADP + Phosphoenolpyruvate (R00200, EC 2.7.1.40). Catalysed by pyruvate kinase: pyk (FFU37_06165).
* 5-Oxopentanoate <=> Glutarate. 5-Oxopentanoate + NAD+ + H2O <=> Glutarate + NADH + H+ (R02401, EC 1.2.1.20). Catalysed by succinate-semialdehyde dehydrogenase / glutarate-semialdehyde dehydrogenase: FFU37_00890, FFU37_02210.
* 1,4-Dihydroxy-2-naphthoyl-CoA <=> 1,4-Dihydroxy-2-naphthoate. 1,4-Dihydroxy-2-naphthoyl-CoA + H2O <=> 1,4-Dihydroxy-2-naphthoate + CoA (R07262, EC 3.1.2.28). Catalysed by 1,4-dihydroxy-2-naphthoyl-CoA hydrolase: FFU37_14660.
* (R)-2-Hydroxyglutarate <=> 2-Oxoglutarate (R13036, EC 1.1.-.-). Catalysed by (R)-2-hydroxyglutarate dehydrogenase: FFU37_17315.
* 2-Phosphoglycolate <=> Glycolate. 2-Phosphoglycolate + H2O <=> Glycolate + Orthophosphate (R01334, EC 3.1.3.18). Catalysed by phosphoglycolate phosphatase: FFU37_00610, FFU37_05290.
* Hydroxypyruvate <=> D-Glycerate. D-Glycerate + NADP+ <=> Hydroxypyruvate + NADPH + H+ (R01392, EC 1.1.1.79, 1.1.1.81). Catalysed by glyoxylate/hydroxypyruvate reductase: FFU37_10670.
* D-Glycerate <=> 3-Phospho-D-glycerate. ATP + D-Glycerate <=> ADP + 3-Phospho-D-glycerate (R01514, EC 2.7.1.31). Catalysed by D-glycerate 3-kinase: FFU37_19905.
* Uridine <=> alpha-D-Ribose 1-phosphate. Uridine + Orthophosphate <=> Uracil + alpha-D-Ribose 1-phosphate (R01876, EC 2.4.2.2, 2.4.2.3). Catalysed by uridine phosphorylase: FFU37_19545; purine/pyrimidine-nucleoside phosphorylase: FFU37_11550.
* Demethylmenaquinol <=> Menaquinol. Demethylmenaquinol + S-Adenosyl-L-methionine <=> Menaquinol + S-Adenosyl-L-homocysteine (R09736, EC 2.1.1.163). Catalysed by demethylmenaquinone methyltransferase / 2-methoxy-6-polyprenyl-1,4-benzoquinol methylase: ubiE.
* UDP-glucose <=> UDP-glucuronate. UDP-glucose + H2O + 2 NAD+ <=> UDP-glucuronate + 2 NADH + 2 H+ (R00286, EC 1.1.1.22). Catalysed by UDPglucose 6-dehydrogenase: FFU37_01115.
* D-Xylulose <=> D-Xylulose 5-phosphate. ATP + D-Xylulose <=> ADP + D-Xylulose 5-phosphate (R01639, EC 2.7.1.17). Catalysed by xylulokinase: xylB (FFU37_07830).
* Cob(II)yrinate a,c diamide <=> Adenosyl cobyrinate a,c diamide. 2 ATP + 2 Cob(II)yrinate a,c diamide + [Reduced NADPH---hemoprotein reductase] <=> 2 Triphosphate + 2 Adenosyl cobyrinate a,c diamide + [Oxidized NADPH---hemoprotein reductase] (R12184, EC 2.5.1.17). Catalysed by cob(I)alamin adenosyltransferase: cobO (FFU37_12780).
* Adenosyl cobyrinate a,c diamide <=> Adenosyl cobyrinate hexaamide. Adenosyl cobyrinate a,c diamide + 4 L-Glutamine + 4 ATP + 4 H2O <=> Adenosyl cobyrinate hexaamide + 4 L-Glutamate + 4 Orthophosphate + 4 ADP (R05225, EC 6.3.5.10). Catalysed by adenosylcobyric acid synthase: FFU37_12785.
* Adenosyl cobyrinate hexaamide <=> Adenosyl cobinamide. ATP + Adenosyl cobyrinate hexaamide + (R)-1-Aminopropan-2-ol <=> ADP + Orthophosphate + Adenosyl cobinamide (R07302, EC 6.3.1.10). Catalysed by adenosylcobinamide-phosphate synthase: FFU37_12515.
* Adenosyl cobyrinate hexaamide <=> Adenosyl cobinamide phosphate. Adenosyl cobyrinate hexaamide + D-1-Aminopropan-2-ol O-phosphate + ATP <=> Adenosyl cobinamide phosphate + ADP + Orthophosphate (R06529, EC 6.3.1.10). Catalysed by adenosylcobinamide-phosphate synthase: FFU37_12515.
* 5-Carboxy-2-pentenoyl-CoA <=> (3S)-3-Hydroxyadipyl-CoA. 5-Carboxy-2-pentenoyl-CoA + H2O <=> (3S)-3-Hydroxyadipyl-CoA (R06942, EC 4.2.1.17). Catalysed by 3-hydroxyacyl-CoA dehydrogenase / enoyl-CoA hydratase / 3-hydroxybutyryl-CoA epimerase: fadJ; 3-hydroxyacyl-CoA dehydrogenase / enoyl-CoA hydratase / 3-hydroxybutyryl-CoA epimerase / enoyl-CoA isomerase: fadB.
* (3S)-3-Hydroxyadipyl-CoA <=> 3-Oxoadipyl-CoA. (3S)-3-Hydroxyadipyl-CoA + NAD+ <=> 3-Oxoadipyl-CoA + NADH + H+ (R06941, EC 1.1.1.35). Catalysed by 3-hydroxyacyl-CoA dehydrogenase / enoyl-CoA hydratase / 3-hydroxybutyryl-CoA epimerase: fadJ; 3-hydroxyacyl-CoA dehydrogenase / enoyl-CoA hydratase / 3-hydroxybutyryl-CoA epimerase / enoyl-CoA isomerase: fadB.
* 3-Oxoadipyl-CoA <=> Succinyl-CoA. Succinyl-CoA + Acetyl-CoA <=> CoA + 3-Oxoadipyl-CoA (R00829, EC 2.3.1.16). Catalysed by acetyl-CoA acyltransferase: fadI, fadA.
* Coproporphyrin III <=> Fe-coproporphyrin III. Fe-coproporphyrin III + 2 H+ <=> Coproporphyrin III + Fe2+ (R11329, EC 4.99.1.9). Catalysed by protoporphyrin/coproporphyrin ferrochelatase: FFU37_17835.
* 3-Hydroxy-L-kynurenine <=> 3-Hydroxyanthranilate. 3-Hydroxy-L-kynurenine + H2O <=> 3-Hydroxyanthranilate + L-Alanine (R02668, EC 3.7.1.3). Catalysed by kynureninase: FFU37_15745.
* L-Galactose <=> L-Galactono-1,4-lactone. L-Galactose + NAD+ <=> L-Galactono-1,4-lactone + NADH + H+ (R07675, EC 1.1.1.122). Catalysed by D-threo-aldose 1-dehydrogenase: FFU37_17375.
* Oxaloacetate <=> L-Aspartate. L-Aspartate + 2-Oxoglutarate <=> Oxaloacetate + L-Glutamate (R00355, EC 2.6.1.1). Catalysed by aspartate aminotransferase: FFU37_10455.
* Pyruvate <=> L-Alanine. L-Alanine + 2-Oxoglutarate <=> Pyruvate + L-Glutamate (R00258, EC 2.6.1.2). Catalysed by alanine-synthesizing transaminase: FFU37_05720.
* N-Acetyl-L-citrulline <=> L-Citrulline. N-Acetyl-L-citrulline + H2O <=> Acetate + L-Citrulline (R09107, EC 3.5.1.16). Catalysed by acetylornithine deacetylase: argE.
* Anthraniloyl-CoA <=> 2-Methylquinolin-4-ol. Anthraniloyl-CoA + 2 Malonyl-CoA <=> 2-Methylquinolin-4-ol + 3 CO2 + 3 CoA (R12049, EC 2.3.1.-). Catalysed by acyl carrier protein: acpP (FFU37_05325).
* Indoleglycerol phosphate <=> Indole. Indoleglycerol phosphate <=> Indole + D-Glyceraldehyde 3-phosphate (R02340, EC 4.2.1.20). Catalysed by tryptophan synthase alpha chain: trpA; tryptophan synthase beta chain: trpB.
* Acetate <=> Acetyl-CoA. ATP + Acetate + CoA <=> AMP + Diphosphate + Acetyl-CoA (R00235, EC 6.2.1.1). Catalysed by acetyl-CoA synthetase: acs (FFU37_11425).
* L-Gulonate <=> L-Gulono-1,4-lactone. L-Gulono-1,4-lactone + H2O <=> L-Gulonate (R02933, EC 3.1.1.17). Catalysed by gluconolactonase: FFU37_07895.
* 2-Dehydro-3-deoxy-D-gluconate <=> 2-Dehydro-3-deoxy-6-phospho-D-gluconate. ATP + 2-Dehydro-3-deoxy-D-gluconate <=> ADP + 2-Dehydro-3-deoxy-6-phospho-D-gluconate (R01541, EC 2.7.1.45). Catalysed by 2-dehydro-3-deoxygluconokinase: FFU37_09480.
* 2-Dehydro-3-deoxy-D-galactonate <=> 2-Dehydro-3-deoxy-6-phospho-D-galactonate. ATP + 2-Dehydro-3-deoxy-D-galactonate <=> ADP + 2-Dehydro-3-deoxy-6-phospho-D-galactonate (R03387, EC 2.7.1.58). Catalysed by 2-dehydro-3-deoxygalactonokinase: FFU37_16580.
* Thiamin monophosphate <=> Thiamine. Thiamin monophosphate + H2O <=> Thiamine + Orthophosphate (R02135, EC 3.1.3.1, 3.1.3.100). Catalysed by alkaline phosphatase: FFU37_15185, FFU37_15190, FFU37_17035; ribosome biogenesis GTPase / thiamine phosphate phosphatase: rsgA (FFU37_01335).
* Starch <=> Maltodextrin. Starch + n H2O <=> (n+1) Maltodextrin (R11261, EC 3.2.1.68). Catalysed by isoamylase: glgX (FFU37_20145).
* L-Threonine <=> 2-Oxobutanoate. L-Threonine <=> 2-Oxobutanoate + Ammonia (R00996, EC 4.3.1.19). Catalysed by threonine dehydratase: ilvA (FFU37_00310).
* S-Adenosyl-L-homocysteine <=> S-Ribosyl-L-homocysteine. S-Adenosyl-L-homocysteine + H2O <=> S-Ribosyl-L-homocysteine + Adenine (R00194, EC 3.2.2.9). Catalysed by adenosylhomocysteine nucleosidase: mtnN.
* L-Tryptophan <=> 7-Chloro-L-tryptophan. L-Tryptophan + FADH2 + Cl- + Oxygen + H+ <=> 7-Chloro-L-tryptophan + FAD + 2 H2O (R09570, EC 1.14.19.9). Catalysed by tryptophan 7-halogenase: FFU37_05885, FFU37_07935, FFU37_08345, FFU37_08350, FFU37_16425.
* Ammonia <=> L-Glutamine. ATP + L-Glutamate + Ammonia <=> ADP + Orthophosphate + L-Glutamine (R00253, EC 6.3.1.2). Catalysed by glutamine synthetase: FFU37_16285.
* (2R)-3-Sulfolactate <=> 3-Sulfopyruvate. (2R)-3-Sulfolactate + NAD+ <=> 3-Sulfopyruvate + NADH + H+ (R07136, EC 1.1.1.37). Catalysed by malate dehydrogenase: mdh.
* 3-Oxopropanoate <=> Acetyl-CoA. 3-Oxopropanoate + CoA + NAD+ <=> Acetyl-CoA + CO2 + NADH + H+ (R00705, EC 1.2.1.18, 1.2.1.27). Catalysed by malonate-semialdehyde dehydrogenase (acetylating) / methylmalonate-semialdehyde dehydrogenase: FFU37_06480.
* 3-Oxopropanoate <=> Acetyl-CoA. 3-Oxopropanoate + CoA + NADP+ <=> Acetyl-CoA + CO2 + NADPH + H+ (R00706, EC 1.2.1.18). Catalysed by malonate-semialdehyde dehydrogenase (acetylating) / methylmalonate-semialdehyde dehydrogenase: FFU37_06480.
* O-Phospho-L-homoserine <=> L-Threonine. O-Phospho-L-homoserine + H2O <=> L-Threonine + Orthophosphate (R01466, EC 4.2.3.1). Catalysed by threonine synthase: thrC (FFU37_11920).
* Reduced FMN <=> FMN. Reduced FMN + NAD+ <=> FMN + NADH + H+ (R05705, EC 1.5.1.41). Catalysed by NAD(P)H-flavin reductase: FFU37_14830.
* 5-Carboxymethyl-2-hydroxymuconate <=> 5-Carboxy-2-oxohept-3-enedioate (R04379, EC 5.3.3.10). Catalysed by 5-carboxymethyl-2-hydroxymuconate isomerase: FFU37_13645.
* Acetoacetate <=> (R)-3-Hydroxybutanoate. (R)-3-Hydroxybutanoate + NAD+ <=> Acetoacetate + NADH + H+ (R01361, EC 1.1.1.30). Catalysed by 3-hydroxybutyrate dehydrogenase: FFU37_15885.
* 1-Dephospho-KDO2-lipid A <=> 1-PEtN-KDO2-lipid A. Phosphatidylethanolamine + 1-Dephospho-KDO2-lipid A <=> Diacylglycerol + 1-PEtN-KDO2-lipid A (R12202, EC 2.7.8.43). Catalysed by lipid A ethanolaminephosphotransferase: FFU37_00290.
* L-Serine <=> Pyruvate. L-Serine <=> Pyruvate + Ammonia (R00220, EC 4.3.1.17, 4.3.1.19). Catalysed by L-serine dehydratase: FFU37_09100; threonine dehydratase: ilvA.
* 8-Amino-7-(carboxyamino)nonanoate <=> Dethiobiotin. 8-Amino-7-(carboxyamino)nonanoate + ATP <=> Dethiobiotin + ADP + Orthophosphate (R12934, EC 6.3.3.3). Catalysed by dethiobiotin synthetase: bioD.
* L-Histidine <=> Hercynine. L-Histidine + 3 S-Adenosyl-L-methionine + H+ <=> Hercynine + 3 S-Adenosyl-L-homocysteine (R01169, EC 2.1.1.44). Catalysed by L-histidine Nalpha-methyltransferase: egtD (FFU37_06385).
* S-Adenosyl-L-methionine <=> S-Adenosyl-L-homocysteine. S-Adenosyl-L-methionine + DNA cytosine <=> S-Adenosyl-L-homocysteine + 5-Methylcytosine in DNA (R04858, EC 2.1.1.37). Catalysed by DNA (cytosine-5)-methyltransferase 1: FFU37_17905.
